One subsystem of blankName (saracardoso/Metabolic_Models), a genome-scale metabolic model of Homo sapiens: 173 reactions and 4 genes.

1. MAR03538, EC 3.1.1.13
   cholesterol-ester-laur + H2O → cholesterol + H+ + lauric acid  (lysosome)
   Genes: LIPA or CEL
   KEGG R02115; MetaNetX MNXR107315

2. MAR03539, EC 3.1.1.13
   cholesterol-ester-tridec + H2O → cholesterol + H+ + tridecylic acid  (lysosome)
   Genes: LIPA or CEL
   KEGG R02115; MetaNetX MNXR107315

3. MAR03540, EC 3.1.1.13
   cholesterol-ester-myrist + H2O → cholesterol + H+ + myristic acid  (lysosome)
   Genes: LIPA or CEL
   KEGG R02115; MetaNetX MNXR107315

4. MAR03541, EC 3.1.1.13
   cholesterol-ester-9-tetrade + H2O → (9E)-tetradecenoic acid + cholesterol + H+  (lysosome)
   Genes: LIPA or CEL
   KEGG R02115; MetaNetX MNXR107315

5. MAR03542, EC 3.1.1.13
   cholesterol-ester-7-tetrade + H2O → (7Z)-tetradecenoic acid + cholesterol + H+  (lysosome)
   Genes: LIPA or CEL
   KEGG R02115; MetaNetX MNXR107315

6. MAR03543, EC 3.1.1.13
   cholesterol-ester-5-tetra + H2O → cholesterol + H+ + physeteric acid  (lysosome)
   Genes: LIPA or CEL
   KEGG R02115; MetaNetX MNXR107315

7. MAR03544, EC 3.1.1.13
   cholesterol-ester-penta + H2O → cholesterol + H+ + pentadecylic acid  (lysosome)
   Genes: LIPA or CEL
   KEGG R02115; MetaNetX MNXR107315

8. MAR03545, EC 3.1.1.13
   cholesterol-ester-palm + H2O → cholesterol + H+ + palmitate  (lysosome)
   Genes: LIPA or CEL
   Evidence: PMID 11230747, 8112342
   KEGG R02115; MetaNetX MNXR105445, MNXR107315

9. MAR03546, EC 3.1.1.13
   cholesterol-ester-7-hexa + H2O → 7-palmitoleic acid + cholesterol + H+  (lysosome)
   Genes: LIPA or CEL
   KEGG R02115; MetaNetX MNXR107315

10. MAR03547, EC 3.1.1.13
   cholesterol-ester-palmn + H2O → cholesterol + H+ + palmitolate  (lysosome)
   Genes: LIPA or CEL
   KEGG R02115; MetaNetX MNXR105446

11. MAR03548, EC 3.1.1.13
   cholesterol-ester-hepta + H2O → cholesterol + H+ + margaric acid  (lysosome)
   Genes: LIPA or CEL
   KEGG R02115; MetaNetX MNXR107315

12. MAR03549, EC 3.1.1.13
   cholesterol-ester-10-hepta + H2O → (10Z)-heptadecenoic acid + cholesterol + H+  (lysosome)
   Genes: LIPA or CEL
   KEGG R02115; MetaNetX MNXR107315

13. MAR03550, EC 3.1.1.13
   cholesterol-ester-9-heptade + H2O → 9-heptadecylenic acid + cholesterol + H+  (lysosome)
   Genes: LIPA or CEL
   KEGG R02115; MetaNetX MNXR107315

14. MAR03551, EC 3.1.1.13
   cholesterol-ester-stea + H2O → cholesterol + H+ + stearate  (lysosome)
   Genes: LIPA or CEL
   Evidence: PMID 11230747, 8112342
   KEGG R02115; MetaNetX MNXR107315

15. MAR03552, EC 3.1.1.13
   cholesterol-ester-ol + H2O → cholesterol + H+ + oleate  (lysosome)
   Genes: LIPA or CEL
   Evidence: PMID 11230747, 8112342
   KEGG R02115; MetaNetX MNXR105447, MNXR107315

16. MAR03553, EC 3.1.1.13
   cholesterol-ester-13-octade + H2O → (13Z)-octadecenoic acid + cholesterol + H+  (lysosome)
   Genes: LIPA or CEL
   KEGG R02115; MetaNetX MNXR107315

17. MAR03554, EC 3.1.1.13
   cholesterol-ester-cis-vac + H2O → cholesterol + cis-vaccenic acid + H+  (lysosome)
   Genes: LIPA or CEL
   KEGG R02115; MetaNetX MNXR107315

18. MAR03555, EC 3.1.1.13
   cholesterol-ester-9-octa + H2O → cholesterol + elaidate + H+  (lysosome)
   Genes: LIPA or CEL
   KEGG R02115; MetaNetX MNXR107315

19. MAR03556, EC 3.1.1.13
   cholesterol-ester-7-octade + H2O → (7Z)-octadecenoic acid + cholesterol + H+  (lysosome)
   Genes: LIPA or CEL
   KEGG R02115; MetaNetX MNXR107315

20. MAR03557, EC 3.1.1.13
   cholesterol-ester-6,9-octa + H2O → (6Z,9Z)-octadecadienoic acid + cholesterol + H+  (lysosome)
   Genes: LIPA or CEL
   KEGG R02115; MetaNetX MNXR107315

21. MAR03558, EC 3.1.1.13
   cholesterol-ester-nanode + H2O → cholesterol + H+ + nonadecylic acid  (lysosome)
   Genes: LIPA or CEL
   KEGG R02115; MetaNetX MNXR107315

22. MAR03559, EC 3.1.1.13
   cholesterol-ester-eico + H2O → cholesterol + eicosanoate + H+  (lysosome)
   Genes: LIPA or CEL
   KEGG R02115; MetaNetX MNXR107315

23. MAR03560, EC 3.1.1.13
   cholesterol-ester-13-eicose + H2O → (13Z)-eicosenoic acid + cholesterol + H+  (lysosome)
   Genes: LIPA or CEL
   KEGG R02115; MetaNetX MNXR107315

24. MAR03561, EC 3.1.1.13
   cholesterol-ester-11-eico + H2O → cholesterol + cis-gondoic acid + H+  (lysosome)
   Genes: LIPA or CEL
   KEGG R02115; MetaNetX MNXR107315

25. MAR03562, EC 3.1.1.13
   cholesterol-ester-9-eicose + H2O → 9-eicosenoic acid + cholesterol + H+  (lysosome)
   Genes: LIPA or CEL
   KEGG R02115; MetaNetX MNXR107315

26. MAR03563, EC 3.1.1.13
   cholesterol-ester-8,11-eico + H2O → 8,11-eicosadienoic acid + cholesterol + H+  (lysosome)
   Genes: LIPA or CEL
   KEGG R02115; MetaNetX MNXR107315

27. MAR03564, EC 3.1.1.13
   cholesterol-ester-5,8,11-eico + H2O → cholesterol + H+ + mead acid  (lysosome)
   Genes: LIPA or CEL
   KEGG R02115; MetaNetX MNXR107315

28. MAR03565, EC 3.1.1.13
   cholesterol-ester-heneico + H2O → cholesterol + H+ + henicosanoic acid  (lysosome)
   Genes: LIPA or CEL
   KEGG R02115; MetaNetX MNXR107315

29. MAR03566, EC 3.1.1.13
   cholesterol-ester-docosa + H2O → behenic acid + cholesterol + H+  (lysosome)
   Genes: LIPA or CEL
   KEGG R02115; MetaNetX MNXR107315

30. MAR03567, EC 3.1.1.13
   cholesterol-ester-13-docose + H2O → cholesterol + cis-erucic acid + H+  (lysosome)
   Genes: LIPA or CEL
   KEGG R02115; MetaNetX MNXR107315

31. MAR03568, EC 3.1.1.13
   cholesterol-ester-11-docose + H2O → cholesterol + cis-cetoleic acid + H+  (lysosome)
   Genes: LIPA or CEL
   KEGG R02115; MetaNetX MNXR107315

32. MAR03569, EC 3.1.1.13
   cholesterol-ester-trico + H2O → cholesterol + H+ + tricosanoic acid  (lysosome)
   Genes: LIPA or CEL
   KEGG R02115; MetaNetX MNXR107315

33. MAR03570, EC 3.1.1.13
   cholesterol-ester-tetraco + H2O → cholesterol + H+ + lignocerate  (lysosome)
   Genes: LIPA or CEL
   KEGG R02115; MetaNetX MNXR107315

34. MAR03571, EC 3.1.1.13
   cholesterol-ester-15-tetra + H2O → cholesterol + H+ + nervonic acid  (lysosome)
   Genes: LIPA or CEL
   KEGG R02115; MetaNetX MNXR107315

35. MAR03572, EC 3.1.1.13
   cholesterol-ester-hexacosa + H2O → cerotic acid + cholesterol + H+  (lysosome)
   Genes: LIPA or CEL
   KEGG R02115; MetaNetX MNXR107315

36. MAR03573, EC 3.1.1.13
   cholesterol-ester-hexecose + H2O → cholesterol + H+ + ximenic acid  (lysosome)
   Genes: LIPA or CEL
   KEGG R02115; MetaNetX MNXR107315

37. MAR03574, EC 3.1.1.13
   cholesterol-ester-linolen + H2O → cholesterol + H+ + linolenate  (lysosome)
   Genes: LIPA or CEL
   KEGG R02115; MetaNetX MNXR107315

38. MAR03575, EC 3.1.1.13
   cholesterol-ester-6,9,12,15-octa + H2O → cholesterol + H+ + stearidonic acid  (lysosome)
   Genes: LIPA or CEL
   KEGG R02115; MetaNetX MNXR107315

39. MAR03576, EC 3.1.1.13
   cholesterol-ester-8,11,14,17-eico + H2O → cholesterol + H+ + omega-3-arachidonic acid  (lysosome)
   Genes: LIPA or CEL
   KEGG R02115; MetaNetX MNXR107315

40. MAR03577, EC 3.1.1.13
   cholesterol-ester-5,8,11,14,17-eico + H2O → cholesterol + EPA + H+  (lysosome)
   Genes: LIPA or CEL
   KEGG R02115; MetaNetX MNXR107315

41. MAR03578, EC 3.1.1.13
   cholesterol-ester-7,10,13,16,19-docosa + H2O → cholesterol + DPA + H+  (lysosome)
   Genes: LIPA or CEL
   KEGG R02115; MetaNetX MNXR107315

42. MAR03579, EC 3.1.1.13
   cholesterol-ester-9,12,15,18,21-tetra + H2O → (9Z,12Z,15Z,18Z,21Z)-TPA + cholesterol + H+  (lysosome)
   Genes: LIPA or CEL
   KEGG R02115; MetaNetX MNXR107315

43. MAR03580, EC 3.1.1.13
   cholesterol-ester-6,9,12,15,18,21-tetra + H2O → (6Z,9Z,12Z,15Z,18Z,21Z)-THA + cholesterol + H+  (lysosome)
   Genes: LIPA or CEL
   KEGG R02115; MetaNetX MNXR107315

44. MAR03581, EC 3.1.1.13
   cholesterol-ester-4,7,10,13,16,19-doco + H2O → cholesterol + DHA + H+  (lysosome)
   Genes: LIPA or CEL
   KEGG R02115; MetaNetX MNXR107315

45. MAR03582, EC 3.1.1.13
   cholesterol-ester-11,14,17-eico + H2O → (11Z,14Z,17Z)-eicosatrienoic acid + cholesterol + H+  (lysosome)
   Genes: LIPA or CEL
   KEGG R02115; MetaNetX MNXR107315

46. MAR03583, EC 3.1.1.13
   cholesterol-ester-13,16,19-doco + H2O → 13,16,19-docosatrienoic acid + cholesterol + H+  (lysosome)
   Genes: LIPA or CEL
   KEGG R02115; MetaNetX MNXR107315

47. MAR03584, EC 3.1.1.13
   cholesterol-ester-10,13,16,19-docosa + H2O → 10,13,16,19-docosatetraenoic acid + cholesterol + H+  (lysosome)
   Genes: LIPA or CEL
   KEGG R02115; MetaNetX MNXR107315

48. MAR03585, EC 3.1.1.13
   cholesterol-ester-12,15,18,21-tetracosa + H2O → 12,15,18,21-tetracosatetraenoic acid + cholesterol + H+  (lysosome)
   Genes: LIPA or CEL
   KEGG R02115; MetaNetX MNXR107315

49. MAR03586, EC 3.1.1.13
   cholesterol-ester-lin + H2O → cholesterol + H+ + linoleate  (lysosome)
   Genes: LIPA or CEL
   Evidence: PMID 11230747, 8112342
   KEGG R02115; MetaNetX MNXR105448, MNXR107315

50. MAR03587, EC 3.1.1.13
   cholesterol-ester-gamma-lin + H2O → cholesterol + gamma-linolenate + H+  (lysosome)
   Genes: LIPA or CEL
   KEGG R02115; MetaNetX MNXR107315

51. MAR03588, EC 3.1.1.13
   cholesterol-ester-dihomo-gamma + H2O → cholesterol + dihomo-gamma-linolenate + H+  (lysosome)
   Genes: LIPA or CEL
   KEGG R02115; MetaNetX MNXR107315

52. MAR03589, EC 3.1.1.13
   cholesterol-ester-arach + H2O → arachidonate + cholesterol + H+  (lysosome)
   Genes: LIPA or CEL
   Evidence: PMID 11230747, 8112342
   KEGG R02115; MetaNetX MNXR105451, MNXR107315

53. MAR03590, EC 3.1.1.13
   cholesterol-ester-7,10,13,16-docosa + H2O → adrenic acid + cholesterol + H+  (lysosome)
   Genes: LIPA or CEL
   KEGG R02115; MetaNetX MNXR107315

54. MAR03591, EC 3.1.1.13
   cholesterol-ester-9,12,15,18-tetraco + H2O → (9Z,12Z,15Z,18Z)-TTA + cholesterol + H+  (lysosome)
   Genes: LIPA or CEL
   KEGG R02115; MetaNetX MNXR107315

55. MAR03592, EC 3.1.1.13
   cholesterol-ester-6,9,12,15,18-tetraco + H2O → (6Z,9Z,12Z,15Z,18Z)-TPA + cholesterol + H+  (lysosome)
   Genes: LIPA or CEL
   KEGG R02115; MetaNetX MNXR107315

56. MAR03593, EC 3.1.1.13
   cholesterol-ester-4,7,10,13,16-docosa + H2O → (4Z,7Z,10Z,13Z,16Z)-DPA + cholesterol + H+  (lysosome)
   Genes: LIPA or CEL
   KEGG R02115; MetaNetX MNXR107315

57. MAR03594, EC 3.1.1.13
   cholesterol-ester-11,14-eicosa + H2O → (11Z,14Z)-eicosadienoic acid + cholesterol + H+  (lysosome)
   Genes: LIPA or CEL
   KEGG R02115; MetaNetX MNXR107315

58. MAR03595, EC 3.1.1.13
   cholesterol-ester-13,16-docosa + H2O → (13Z,16Z)-docosadienoic acid + cholesterol + H+  (lysosome)
   Genes: LIPA or CEL
   KEGG R02115; MetaNetX MNXR107315

59. MAR03596, EC 3.1.1.13
   cholesterol-ester-10,13,16-docosa + H2O → 10,13,16-docosatriynoic acid + cholesterol + H+  (lysosome)
   Genes: LIPA or CEL
   KEGG R02115; MetaNetX MNXR107315

60. MAR03625, EC 2.3.1.26
   cholesterol + lauroyl-CoA → cholesterol-ester-laur + CoA  (endoplasmic reticulum)
   Genes: SOAT1 or SOAT2
   KEGG R01461; MetaNetX MNXR107008

61. MAR03684, EC 3.1.1.13
   cholesterol-ester-laur + H2O → cholesterol + H+ + lauric acid  (endoplasmic reticulum)
   Genes: LIPA or CEL
   KEGG R02115; MetaNetX MNXR107315 Closed in the default model.

62. MAR03626, EC 2.3.1.26
   cholesterol + tridecanoyl-CoA → cholesterol-ester-tridec + CoA  (endoplasmic reticulum)
   Genes: SOAT1 or SOAT2
   KEGG R01461; MetaNetX MNXR107008

63. MAR03685, EC 3.1.1.13
   cholesterol-ester-tridec + H2O → cholesterol + H+ + tridecylic acid  (endoplasmic reticulum)
   Genes: LIPA or CEL
   KEGG R02115; MetaNetX MNXR107315 Closed in the default model.

64. MAR03627, EC 2.3.1.26
   cholesterol + myristoyl-CoA → cholesterol-ester-myrist + CoA  (endoplasmic reticulum)
   Genes: SOAT1 or SOAT2
   KEGG R01461; MetaNetX MNXR107008

65. MAR03686, EC 3.1.1.13
   cholesterol-ester-myrist + H2O → cholesterol + H+ + myristic acid  (endoplasmic reticulum)
   Genes: LIPA or CEL
   KEGG R02115; MetaNetX MNXR107315 Closed in the default model.

66. MAR03628, EC 2.3.1.26
   (9E)-tetradecenoyl-CoA + cholesterol → cholesterol-ester-9-tetrade + CoA  (endoplasmic reticulum)
   Genes: SOAT1 or SOAT2
   KEGG R01461; MetaNetX MNXR107008

67. MAR03687, EC 3.1.1.13
   cholesterol-ester-9-tetrade + H2O → (9E)-tetradecenoic acid + cholesterol + H+  (endoplasmic reticulum)
   Genes: LIPA or CEL
   KEGG R02115; MetaNetX MNXR107315 Closed in the default model.

68. MAR03629, EC 2.3.1.26
   (7Z)-tetradecenoyl-CoA + cholesterol → cholesterol-ester-7-tetrade + CoA  (endoplasmic reticulum)
   Genes: SOAT1 or SOAT2
   KEGG R01461; MetaNetX MNXR107008

69. MAR03688, EC 3.1.1.13
   cholesterol-ester-7-tetrade + H2O → (7Z)-tetradecenoic acid + cholesterol + H+  (endoplasmic reticulum)
   Genes: LIPA or CEL
   KEGG R02115; MetaNetX MNXR107315 Closed in the default model.

70. MAR03630, EC 2.3.1.26
   5-tetradecenoyl-CoA + cholesterol → cholesterol-ester-5-tetra + CoA  (endoplasmic reticulum)
   Genes: SOAT1 or SOAT2
   KEGG R01461; MetaNetX MNXR107008

71. MAR03689, EC 3.1.1.13
   cholesterol-ester-5-tetra + H2O → cholesterol + H+ + physeteric acid  (endoplasmic reticulum)
   Genes: LIPA or CEL
   KEGG R02115; MetaNetX MNXR107315 Closed in the default model.

72. MAR03631, EC 2.3.1.26
   cholesterol + pentadecanoyl-CoA → cholesterol-ester-penta + CoA  (endoplasmic reticulum)
   Genes: SOAT1 or SOAT2
   KEGG R01461; MetaNetX MNXR107008

73. MAR03690, EC 3.1.1.13
   cholesterol-ester-penta + H2O → cholesterol + H+ + pentadecylic acid  (endoplasmic reticulum)
   Genes: LIPA or CEL
   KEGG R02115; MetaNetX MNXR107315 Closed in the default model.

74. MAR03632, EC 2.3.1.26
   cholesterol + palmitoyl-CoA → cholesterol-ester-palm + CoA  (endoplasmic reticulum)
   Genes: SOAT1 or SOAT2
   Evidence: PMID 2760547, 7822296, 9242919
   KEGG R01461; MetaNetX MNXR105438, MNXR107008

75. MAR03691, EC 3.1.1.13
   cholesterol-ester-palm + H2O → cholesterol + H+ + palmitate  (endoplasmic reticulum)
   Genes: LIPA or CEL
   Evidence: PMID 11230747, 8112342
   KEGG R02115; MetaNetX MNXR105445, MNXR107315 Closed in the default model.

76. MAR03633, EC 2.3.1.26
   7-hexadecenoyl-CoA + cholesterol → cholesterol-ester-7-hexa + CoA  (endoplasmic reticulum)
   Genes: SOAT1 or SOAT2
   KEGG R01461; MetaNetX MNXR107008

77. MAR03692, EC 3.1.1.13
   cholesterol-ester-7-hexa + H2O → 7-palmitoleic acid + cholesterol + H+  (endoplasmic reticulum)
   Genes: LIPA or CEL
   KEGG R02115; MetaNetX MNXR107315 Closed in the default model.

78. MAR03634, EC 2.3.1.26
   cholesterol + palmitoleoyl-CoA → cholesterol-ester-palmn + CoA  (endoplasmic reticulum)
   Genes: SOAT1 or SOAT2
   Evidence: PMID 2760547, 7822296, 9242919
   KEGG R01461; MetaNetX MNXR105439, MNXR107008

79. MAR03693, EC 3.1.1.13
   cholesterol-ester-palmn + H2O → cholesterol + H+ + palmitolate  (endoplasmic reticulum)
   Genes: LIPA or CEL
   Evidence: PMID 11230747, 8112342
   KEGG R02115; MetaNetX MNXR105446, MNXR107315 Closed in the default model.

80. MAR03635, EC 2.3.1.26
   cholesterol + heptadecanoyl-CoA → cholesterol-ester-hepta + CoA  (endoplasmic reticulum)
   Genes: SOAT1 or SOAT2
   KEGG R01461; MetaNetX MNXR107008

81. MAR03694, EC 3.1.1.13
   cholesterol-ester-hepta + H2O → cholesterol + H+ + margaric acid  (endoplasmic reticulum)
   Genes: LIPA or CEL
   KEGG R02115; MetaNetX MNXR107315 Closed in the default model.

82. MAR03636, EC 2.3.1.26
   (10Z)-heptadecenoyl-CoA + cholesterol → cholesterol-ester-10-hepta + CoA  (endoplasmic reticulum)
   Genes: SOAT1 or SOAT2
   KEGG R01461; MetaNetX MNXR107008

83. MAR03695, EC 3.1.1.13
   cholesterol-ester-10-hepta + H2O → (10Z)-heptadecenoic acid + cholesterol + H+  (endoplasmic reticulum)
   Genes: LIPA or CEL
   KEGG R02115; MetaNetX MNXR107315 Closed in the default model.

84. MAR03637, EC 2.3.1.26
   9-heptadecenoyl-CoA + cholesterol → cholesterol-ester-9-heptade + CoA  (endoplasmic reticulum)
   Genes: SOAT1 or SOAT2
   KEGG R01461; MetaNetX MNXR107008

85. MAR03696, EC 3.1.1.13
   cholesterol-ester-9-heptade + H2O → 9-heptadecylenic acid + cholesterol + H+  (endoplasmic reticulum)
   Genes: LIPA or CEL
   KEGG R02115; MetaNetX MNXR107315 Closed in the default model.

86. MAR03638, EC 2.3.1.26
   cholesterol + stearoyl-CoA → cholesterol-ester-stea + CoA  (endoplasmic reticulum)
   Genes: SOAT1 or SOAT2
   Evidence: PMID 2760547, 7822296, 9242919
   KEGG R01461; MetaNetX MNXR107008

87. MAR03697, EC 3.1.1.13
   cholesterol-ester-stea + H2O → cholesterol + H+ + stearate  (endoplasmic reticulum)
   Genes: LIPA or CEL
   Evidence: PMID 11230747, 8112342
   KEGG R02115; MetaNetX MNXR107315 Closed in the default model.

88. MAR03639, EC 2.3.1.26
   (13Z)-octadecenoyl-CoA + cholesterol → cholesterol-ester-13-octade + CoA  (endoplasmic reticulum)
   Genes: SOAT1 or SOAT2
   KEGG R01461; MetaNetX MNXR107008

89. MAR03698, EC 3.1.1.13
   cholesterol-ester-13-octade + H2O → (13Z)-octadecenoic acid + cholesterol + H+  (endoplasmic reticulum)
   Genes: LIPA or CEL
   KEGG R02115; MetaNetX MNXR107315 Closed in the default model.

90. MAR03640, EC 2.3.1.26
   cholesterol + cis-vaccenoyl-CoA → cholesterol-ester-cis-vac + CoA  (endoplasmic reticulum)
   Genes: SOAT1 or SOAT2
   KEGG R01461; MetaNetX MNXR107008

91. MAR03699, EC 3.1.1.13
   cholesterol-ester-cis-vac + H2O → cholesterol + cis-vaccenic acid + H+  (endoplasmic reticulum)
   Genes: LIPA or CEL
   KEGG R02115; MetaNetX MNXR107315 Closed in the default model.

92. MAR03641, EC 2.3.1.26
   cholesterol + oleoyl-CoA → cholesterol-ester-ol + CoA  (endoplasmic reticulum)
   Genes: SOAT1 or SOAT2
   Evidence: PMID 2760547, 7822296, 9242919
   KEGG R01461; MetaNetX MNXR105440, MNXR107008

93. MAR03700, EC 3.1.1.13
   cholesterol-ester-ol + H2O → cholesterol + H+ + oleate  (endoplasmic reticulum)
   Genes: LIPA or CEL
   Evidence: PMID 11230747, 8112342
   KEGG R02115; MetaNetX MNXR105447, MNXR107315 Closed in the default model.

94. MAR03642, EC 2.3.1.26
   (9E)-octadecenoyl-CoA + cholesterol → cholesterol-ester-9-octa + CoA  (endoplasmic reticulum)
   Genes: SOAT1 or SOAT2
   KEGG R01461; MetaNetX MNXR107008

95. MAR03701, EC 3.1.1.13
   cholesterol-ester-9-octa + H2O → cholesterol + elaidate + H+  (endoplasmic reticulum)
   Genes: LIPA or CEL
   KEGG R02115; MetaNetX MNXR107315 Closed in the default model.

96. MAR03643, EC 2.3.1.26
   (7Z)-octadecenoyl-CoA + cholesterol → cholesterol-ester-7-octade + CoA  (endoplasmic reticulum)
   Genes: SOAT1 or SOAT2
   KEGG R01461; MetaNetX MNXR107008

97. MAR03644, EC 2.3.1.26
   (6Z,9Z)-octadecadienoyl-CoA + cholesterol → cholesterol-ester-6,9-octa + CoA  (endoplasmic reticulum)
   Genes: SOAT1 or SOAT2
   KEGG R01461; MetaNetX MNXR107008

98. MAR03703, EC 3.1.1.13
   cholesterol-ester-6,9-octa + H2O → (6Z,9Z)-octadecadienoic acid + cholesterol + H+  (endoplasmic reticulum)
   Genes: LIPA or CEL
   KEGG R02115; MetaNetX MNXR107315 Closed in the default model.

99. MAR03645, EC 2.3.1.26
   cholesterol + nonadecanoyl-CoA → cholesterol-ester-nanode + CoA  (endoplasmic reticulum)
   Genes: SOAT1 or SOAT2
   KEGG R01461; MetaNetX MNXR107008

100. MAR03704, EC 3.1.1.13
   cholesterol-ester-nanode + H2O → cholesterol + H+ + nonadecylic acid  (endoplasmic reticulum)
   Genes: LIPA or CEL
   KEGG R02115; MetaNetX MNXR107315 Closed in the default model.

101. MAR03646, EC 2.3.1.26
   cholesterol + eicosanoyl-CoA → cholesterol-ester-eico + CoA  (endoplasmic reticulum)
   Genes: SOAT1 or SOAT2
   KEGG R01461; MetaNetX MNXR107008

102. MAR03705, EC 3.1.1.13
   cholesterol-ester-eico + H2O → cholesterol + eicosanoate + H+  (endoplasmic reticulum)
   Genes: LIPA or CEL
   KEGG R02115; MetaNetX MNXR107315 Closed in the default model.

103. MAR03647, EC 2.3.1.26
   (13Z)-eicosenoyl-CoA + cholesterol → cholesterol-ester-13-eicose + CoA  (endoplasmic reticulum)
   Genes: SOAT1 or SOAT2
   KEGG R01461; MetaNetX MNXR107008

104. MAR03706, EC 3.1.1.13
   cholesterol-ester-13-eicose + H2O → (13Z)-eicosenoic acid + cholesterol + H+  (endoplasmic reticulum)
   Genes: LIPA or CEL
   KEGG R02115; MetaNetX MNXR107315 Closed in the default model.

105. MAR03648, EC 2.3.1.26
   (11Z)-eicosenoyl-CoA + cholesterol → cholesterol-ester-11-eico + CoA  (endoplasmic reticulum)
   Genes: SOAT1 or SOAT2
   KEGG R01461; MetaNetX MNXR107008

106. MAR03707, EC 3.1.1.13
   cholesterol-ester-11-eico + H2O → cholesterol + cis-gondoic acid + H+  (endoplasmic reticulum)
   Genes: LIPA or CEL
   KEGG R02115; MetaNetX MNXR107315 Closed in the default model.

107. MAR03649, EC 2.3.1.26
   9-eicosenoyl-CoA + cholesterol → cholesterol-ester-9-eicose + CoA  (endoplasmic reticulum)
   Genes: SOAT1 or SOAT2
   KEGG R01461; MetaNetX MNXR107008

108. MAR03708, EC 3.1.1.13
   cholesterol-ester-9-eicose + H2O → 9-eicosenoic acid + cholesterol + H+  (endoplasmic reticulum)
   Genes: LIPA or CEL
   KEGG R02115; MetaNetX MNXR107315 Closed in the default model.

109. MAR03650, EC 2.3.1.26
   (8Z,11Z)-eicosadienoyl-CoA + cholesterol → cholesterol-ester-8,11-eico + CoA  (endoplasmic reticulum)
   Genes: SOAT1 or SOAT2
   KEGG R01461; MetaNetX MNXR107008

110. MAR03709, EC 3.1.1.13
   cholesterol-ester-8,11-eico + H2O → 8,11-eicosadienoic acid + cholesterol + H+  (endoplasmic reticulum)
   Genes: LIPA or CEL
   KEGG R02115; MetaNetX MNXR107315 Closed in the default model.

111. MAR03651, EC 2.3.1.26
   (5Z,8Z,11Z)-eicosatrienoyl-CoA + cholesterol → cholesterol-ester-5,8,11-eico + CoA  (endoplasmic reticulum)
   Genes: SOAT1 or SOAT2
   KEGG R01461; MetaNetX MNXR107008

112. MAR03710, EC 3.1.1.13
   cholesterol-ester-5,8,11-eico + H2O → cholesterol + H+ + mead acid  (endoplasmic reticulum)
   Genes: LIPA or CEL
   KEGG R02115; MetaNetX MNXR107315 Closed in the default model.

113. MAR03652, EC 2.3.1.26
   cholesterol + heneicosanoyl-CoA → cholesterol-ester-heneico + CoA  (endoplasmic reticulum)
   Genes: SOAT1 or SOAT2
   KEGG R01461; MetaNetX MNXR107008

114. MAR03711, EC 3.1.1.13
   cholesterol-ester-heneico + H2O → cholesterol + H+ + henicosanoic acid  (endoplasmic reticulum)
   Genes: LIPA or CEL
   KEGG R02115; MetaNetX MNXR107315 Closed in the default model.

115. MAR03653, EC 2.3.1.26
   cholesterol + docosanoyl-CoA → cholesterol-ester-docosa + CoA  (endoplasmic reticulum)
   Genes: SOAT1 or SOAT2
   KEGG R01461; MetaNetX MNXR107008

116. MAR03712, EC 3.1.1.13
   cholesterol-ester-docosa + H2O → behenic acid + cholesterol + H+  (endoplasmic reticulum)
   Genes: LIPA or CEL
   KEGG R02115; MetaNetX MNXR107315 Closed in the default model.

117. MAR03654, EC 2.3.1.26
   (13Z)-docosenoyl-CoA + cholesterol → cholesterol-ester-13-docose + CoA  (endoplasmic reticulum)
   Genes: SOAT1 or SOAT2
   KEGG R01461; MetaNetX MNXR107008

118. MAR03713, EC 3.1.1.13
   cholesterol-ester-13-docose + H2O → cholesterol + cis-erucic acid + H+  (endoplasmic reticulum)
   Genes: LIPA or CEL
   KEGG R02115; MetaNetX MNXR107315 Closed in the default model.

119. MAR03655, EC 2.3.1.26
   (11Z)-docosenoyl-CoA + cholesterol → cholesterol-ester-11-docose + CoA  (endoplasmic reticulum)
   Genes: SOAT1 or SOAT2
   KEGG R01461; MetaNetX MNXR107008

120. MAR03714, EC 3.1.1.13
   cholesterol-ester-11-docose + H2O → cholesterol + cis-cetoleic acid + H+  (endoplasmic reticulum)
   Genes: LIPA or CEL
   KEGG R02115; MetaNetX MNXR107315 Closed in the default model.

121. MAR03656, EC 2.3.1.26
   cholesterol + tricosanoyl-CoA → cholesterol-ester-trico + CoA  (endoplasmic reticulum)
   Genes: SOAT1 or SOAT2
   KEGG R01461; MetaNetX MNXR107008

122. MAR03715, EC 3.1.1.13
   cholesterol-ester-trico + H2O → cholesterol + H+ + tricosanoic acid  (endoplasmic reticulum)
   Genes: LIPA or CEL
   KEGG R02115; MetaNetX MNXR107315 Closed in the default model.

123. MAR03657, EC 2.3.1.26
   cholesterol + tetracosanoyl-CoA → cholesterol-ester-tetraco + CoA  (endoplasmic reticulum)
   Genes: SOAT1 or SOAT2
   KEGG R01461; MetaNetX MNXR107008

124. MAR03716, EC 3.1.1.13
   cholesterol-ester-tetraco + H2O → cholesterol + H+ + lignocerate  (endoplasmic reticulum)
   Genes: LIPA or CEL
   KEGG R02115; MetaNetX MNXR107315 Closed in the default model.

125. MAR03658, EC 2.3.1.26
   (15Z)-tetracosenoyl-CoA + cholesterol → cholesterol-ester-15-tetra + CoA  (endoplasmic reticulum)
   Genes: SOAT1 or SOAT2
   KEGG R01461; MetaNetX MNXR107008

126. MAR03717, EC 3.1.1.13
   cholesterol-ester-15-tetra + H2O → cholesterol + H+ + nervonic acid  (endoplasmic reticulum)
   Genes: LIPA or CEL
   KEGG R02115; MetaNetX MNXR107315 Closed in the default model.

127. MAR03659, EC 2.3.1.26
   cholesterol + hexacosanoyl-CoA → cholesterol-ester-hexacosa + CoA  (endoplasmic reticulum)
   Genes: SOAT1 or SOAT2
   KEGG R01461; MetaNetX MNXR107008

128. MAR03718, EC 3.1.1.13
   cholesterol-ester-hexacosa + H2O → cerotic acid + cholesterol + H+  (endoplasmic reticulum)
   Genes: LIPA or CEL
   KEGG R02115; MetaNetX MNXR107315 Closed in the default model.

129. MAR03660, EC 2.3.1.26
   cholesterol + hexacosenoyl-CoA → cholesterol-ester-hexecose + CoA  (endoplasmic reticulum)
   Genes: SOAT1 or SOAT2
   KEGG R01461; MetaNetX MNXR107008

130. MAR03719, EC 3.1.1.13
   cholesterol-ester-hexecose + H2O → cholesterol + H+ + ximenic acid  (endoplasmic reticulum)
   Genes: LIPA or CEL
   KEGG R02115; MetaNetX MNXR107315 Closed in the default model.

131. MAR03661, EC 2.3.1.26
   cholesterol + linolenoyl-CoA → cholesterol-ester-linolen + CoA  (endoplasmic reticulum)
   Genes: SOAT1 or SOAT2
   Evidence: PMID 2760547, 7822296, 9242919
   KEGG R01461; MetaNetX MNXR105442, MNXR107008

132. MAR03720, EC 3.1.1.13
   cholesterol-ester-linolen + H2O → cholesterol + H+ + linolenate  (endoplasmic reticulum)
   Genes: LIPA or CEL
   Evidence: PMID 11230747, 8112342
   KEGG R02115; MetaNetX MNXR105449, MNXR107315 Closed in the default model.

133. MAR03662, EC 2.3.1.26
   (6Z,9Z,12Z,15Z)-octadecatetraenoyl-CoA + cholesterol → cholesterol-ester-6,9,12,15-octa + CoA  (endoplasmic reticulum)
   Genes: SOAT1 or SOAT2
   KEGG R01461; MetaNetX MNXR107008

134. MAR03721, EC 3.1.1.13
   cholesterol-ester-6,9,12,15-octa + H2O → cholesterol + H+ + stearidonic acid  (endoplasmic reticulum)
   Genes: LIPA or CEL
   KEGG R02115; MetaNetX MNXR107315 Closed in the default model.

135. MAR03663, EC 2.3.1.26
   (8Z,11Z,14Z,17Z)-eicosatetraenoyl-CoA + cholesterol → cholesterol-ester-8,11,14,17-eico + CoA  (endoplasmic reticulum)
   Genes: SOAT1 or SOAT2
   KEGG R01461; MetaNetX MNXR107008

136. MAR03722, EC 3.1.1.13
   cholesterol-ester-8,11,14,17-eico + H2O → cholesterol + H+ + omega-3-arachidonic acid  (endoplasmic reticulum)
   Genes: LIPA or CEL
   KEGG R02115; MetaNetX MNXR107315 Closed in the default model.

137. MAR03664, EC 2.3.1.26
   (5Z,8Z,11Z,14Z,17Z)-eicosapentaenoyl-CoA + cholesterol → cholesterol-ester-5,8,11,14,17-eico + CoA  (endoplasmic reticulum)
   Genes: SOAT1 or SOAT2
   KEGG R01461; MetaNetX MNXR107008

138. MAR03723, EC 3.1.1.13
   cholesterol-ester-5,8,11,14,17-eico + H2O → cholesterol + EPA + H+  (endoplasmic reticulum)
   Genes: LIPA or CEL
   KEGG R02115; MetaNetX MNXR107315 Closed in the default model.

139. MAR03665, EC 2.3.1.26
   (7Z,10Z,13Z,16Z,19Z)-docosapentaenoyl-CoA + cholesterol → cholesterol-ester-7,10,13,16,19-docosa + CoA  (endoplasmic reticulum)
   Genes: SOAT1 or SOAT2
   KEGG R01461; MetaNetX MNXR107008

140. MAR03724, EC 3.1.1.13
   cholesterol-ester-7,10,13,16,19-docosa + H2O → cholesterol + DPA + H+  (endoplasmic reticulum)
   Genes: LIPA or CEL
   KEGG R02115; MetaNetX MNXR107315 Closed in the default model.

141. MAR03666, EC 2.3.1.26
   (9Z,12Z,15Z,18Z,21Z)-tetracosapentaenoyl-CoA + cholesterol → cholesterol-ester-9,12,15,18,21-tetra + CoA  (endoplasmic reticulum)
   Genes: SOAT1 or SOAT2
   KEGG R01461; MetaNetX MNXR107008

142. MAR03725, EC 3.1.1.13
   cholesterol-ester-9,12,15,18,21-tetra + H2O → (9Z,12Z,15Z,18Z,21Z)-TPA + cholesterol + H+  (endoplasmic reticulum)
   Genes: LIPA or CEL
   KEGG R02115; MetaNetX MNXR107315 Closed in the default model.

143. MAR03667, EC 2.3.1.26
   (6Z,9Z,12Z,15Z,18Z,21Z)-tetracosahexaenoyl-CoA + cholesterol → cholesterol-ester-6,9,12,15,18,21-tetra + CoA  (endoplasmic reticulum)
   Genes: SOAT1 or SOAT2
   KEGG R01461; MetaNetX MNXR107008

144. MAR03726, EC 3.1.1.13
   cholesterol-ester-6,9,12,15,18,21-tetra + H2O → (6Z,9Z,12Z,15Z,18Z,21Z)-THA + cholesterol + H+  (endoplasmic reticulum)
   Genes: LIPA or CEL
   KEGG R02115; MetaNetX MNXR107315 Closed in the default model.

145. MAR03668, EC 2.3.1.26
   (4Z,7Z,10Z,13Z,16Z,19Z)-docosahexaenoyl-CoA + cholesterol → cholesterol-ester-4,7,10,13,16,19-doco + CoA  (endoplasmic reticulum)
   Genes: SOAT1 or SOAT2
   KEGG R01461; MetaNetX MNXR107008

146. MAR03727, EC 3.1.1.13
   cholesterol-ester-4,7,10,13,16,19-doco + H2O → cholesterol + DHA + H+  (endoplasmic reticulum)
   Genes: LIPA or CEL
   KEGG R02115; MetaNetX MNXR107315 Closed in the default model.

147. MAR03669, EC 2.3.1.26
   (11Z,14Z,17Z)-eicosatrienoyl-CoA + cholesterol → cholesterol-ester-11,14,17-eico + CoA  (endoplasmic reticulum)
   Genes: SOAT1 or SOAT2
   KEGG R01461; MetaNetX MNXR107008

148. MAR03728, EC 3.1.1.13
   cholesterol-ester-11,14,17-eico + H2O → (11Z,14Z,17Z)-eicosatrienoic acid + cholesterol + H+  (endoplasmic reticulum)
   Genes: LIPA or CEL
   KEGG R02115; MetaNetX MNXR107315 Closed in the default model.

149. MAR03670, EC 2.3.1.26
   13,16,19-docosatrienoyl-CoA + cholesterol → cholesterol-ester-13,16,19-doco + CoA  (endoplasmic reticulum)
   Genes: SOAT1 or SOAT2
   KEGG R01461; MetaNetX MNXR107008

150. MAR03729, EC 3.1.1.13
   cholesterol-ester-13,16,19-doco + H2O → 13,16,19-docosatrienoic acid + cholesterol + H+  (endoplasmic reticulum)
   Genes: LIPA or CEL
   KEGG R02115; MetaNetX MNXR107315 Closed in the default model.

151. MAR03671, EC 2.3.1.26
   10,13,16,19-docosatetraenoyl-CoA + cholesterol → cholesterol-ester-10,13,16,19-docosa + CoA  (endoplasmic reticulum)
   Genes: SOAT1 or SOAT2
   KEGG R01461; MetaNetX MNXR107008

152. MAR03672, EC 2.3.1.26
   12,15,18,21-tetracosatetraenoyl-CoA + cholesterol → cholesterol-ester-12,15,18,21-tetracosa + CoA  (endoplasmic reticulum)
   Genes: SOAT1 or SOAT2
   KEGG R01461; MetaNetX MNXR107008

153. MAR03673, EC 2.3.1.26
   cholesterol + linoleoyl-CoA → cholesterol-ester-lin + CoA  (endoplasmic reticulum)
   Genes: SOAT1 or SOAT2
   Evidence: PMID 2760547, 7822296, 9242919
   KEGG R01461; MetaNetX MNXR105441, MNXR107008

154. MAR03732, EC 3.1.1.13
   cholesterol-ester-lin + H2O → cholesterol + H+ + linoleate  (endoplasmic reticulum)
   Genes: LIPA or CEL
   Evidence: PMID 11230747, 8112342
   KEGG R02115; MetaNetX MNXR105448, MNXR107315 Closed in the default model.

155. MAR03674, EC 2.3.1.26
   cholesterol + gamma-linolenoyl-CoA → cholesterol-ester-gamma-lin + CoA  (endoplasmic reticulum)
   Genes: SOAT1 or SOAT2
   Evidence: PMID 2760547, 7822296, 9242919
   KEGG R01461; MetaNetX MNXR105443, MNXR107008

156. MAR03733, EC 3.1.1.13
   cholesterol-ester-gamma-lin + H2O → cholesterol + gamma-linolenate + H+  (endoplasmic reticulum)
   Genes: LIPA or CEL
   Evidence: PMID 11230747, 8112342
   KEGG R02115; MetaNetX MNXR105450, MNXR107315 Closed in the default model.

157. MAR03675, EC 2.3.1.26
   cholesterol + dihomo-gamma-linolenoyl-CoA → cholesterol-ester-dihomo-gamma + CoA  (endoplasmic reticulum)
   Genes: SOAT1 or SOAT2
   KEGG R01461; MetaNetX MNXR107008

158. MAR03734, EC 3.1.1.13
   cholesterol-ester-dihomo-gamma + H2O → cholesterol + dihomo-gamma-linolenate + H+  (endoplasmic reticulum)
   Genes: LIPA or CEL
   KEGG R02115; MetaNetX MNXR107315 Closed in the default model.

159. MAR03676, EC 2.3.1.26
   arachidonyl-CoA + cholesterol → cholesterol-ester-arach + CoA  (endoplasmic reticulum)
   Genes: SOAT1 or SOAT2
   Evidence: PMID 2760547, 7822296, 9242919
   KEGG R01461; MetaNetX MNXR105444, MNXR107008

160. MAR03735, EC 3.1.1.13
   cholesterol-ester-arach + H2O → arachidonate + cholesterol + H+  (endoplasmic reticulum)
   Genes: LIPA or CEL
   Evidence: PMID 11230747, 8112342
   KEGG R02115; MetaNetX MNXR105451, MNXR107315 Closed in the default model.

161. MAR03677, EC 2.3.1.26
   (7Z,10Z,13Z,16Z)-docosatetraenoyl-CoA + cholesterol → cholesterol-ester-7,10,13,16-docosa + CoA  (endoplasmic reticulum)
   Genes: SOAT1 or SOAT2
   KEGG R01461; MetaNetX MNXR107008

162. MAR03736, EC 3.1.1.13
   cholesterol-ester-7,10,13,16-docosa + H2O → adrenic acid + cholesterol + H+  (endoplasmic reticulum)
   Genes: LIPA or CEL
   KEGG R02115; MetaNetX MNXR107315 Closed in the default model.

163. MAR03678, EC 2.3.1.26
   (9Z,12Z,15Z,18Z)-tetracosatetraenoyl-CoA + cholesterol → cholesterol-ester-9,12,15,18-tetraco + CoA  (endoplasmic reticulum)
   Genes: SOAT1 or SOAT2
   KEGG R01461; MetaNetX MNXR107008

164. MAR03737, EC 3.1.1.13
   cholesterol-ester-9,12,15,18-tetraco + H2O → (9Z,12Z,15Z,18Z)-TTA + cholesterol + H+  (endoplasmic reticulum)
   Genes: LIPA or CEL
   KEGG R02115; MetaNetX MNXR107315 Closed in the default model.

165. MAR03679, EC 2.3.1.26
   (6Z,9Z,12Z,15Z,18Z)-tetracosapentaenoyl-CoA + cholesterol → cholesterol-ester-6,9,12,15,18-tetraco + CoA  (endoplasmic reticulum)
   Genes: SOAT1 or SOAT2
   KEGG R01461; MetaNetX MNXR107008

166. MAR03738, EC 3.1.1.13
   cholesterol-ester-6,9,12,15,18-tetraco + H2O → (6Z,9Z,12Z,15Z,18Z)-TPA + cholesterol + H+  (endoplasmic reticulum)
   Genes: LIPA or CEL
   KEGG R02115; MetaNetX MNXR107315 Closed in the default model.

167. MAR03680, EC 2.3.1.26
   (4Z,7Z,10Z,13Z,16Z)-docosapentaenoyl-CoA + cholesterol → cholesterol-ester-4,7,10,13,16-docosa + CoA  (endoplasmic reticulum)
   Genes: SOAT1 or SOAT2
   KEGG R01461; MetaNetX MNXR107008

168. MAR03739, EC 3.1.1.13
   cholesterol-ester-4,7,10,13,16-docosa + H2O → (4Z,7Z,10Z,13Z,16Z)-DPA + cholesterol + H+  (endoplasmic reticulum)
   Genes: LIPA or CEL
   KEGG R02115; MetaNetX MNXR107315 Closed in the default model.

169. MAR03681, EC 2.3.1.26
   (11Z,14Z)-eicosadienoyl-CoA + cholesterol → cholesterol-ester-11,14-eicosa + CoA  (endoplasmic reticulum)
   Genes: SOAT1 or SOAT2
   KEGG R01461; MetaNetX MNXR107008

170. MAR03740, EC 3.1.1.13
   cholesterol-ester-11,14-eicosa + H2O → (11Z,14Z)-eicosadienoic acid + cholesterol + H+  (endoplasmic reticulum)
   Genes: LIPA or CEL
   KEGG R02115; MetaNetX MNXR107315 Closed in the default model.

171. MAR03682, EC 2.3.1.26
   (13Z,16Z)-docosadienoyl-CoA + cholesterol → cholesterol-ester-13,16-docosa + CoA  (endoplasmic reticulum)
   Genes: SOAT1 or SOAT2
   KEGG R01461; MetaNetX MNXR107008

172. MAR03741, EC 3.1.1.13
   cholesterol-ester-13,16-docosa + H2O → (13Z,16Z)-docosadienoic acid + cholesterol + H+  (endoplasmic reticulum)
   Genes: LIPA or CEL
   KEGG R02115; MetaNetX MNXR107315 Closed in the default model.

173. MAR03683, EC 2.3.1.26
   10,13,16-docosatrienoyl-CoA + cholesterol → cholesterol-ester-10,13,16-docosa + CoA  (endoplasmic reticulum)
   Genes: SOAT1 or SOAT2
   KEGG R01461; MetaNetX MNXR107008

Subsystem: Formation and hydrolysis of cholesterol esters